One subsystem of AGORA2 Salmonella enterica subsp enterica serovar Infantis str SARB27, a genome-scale metabolic model of Salmonella enterica subsp enterica serovar Infantis str SARB27, version 2.01: 16 reactions and 37 genes.

reaction | equation | compartment | EC | gene rule | PMID
S Propane 1 2 diol dehydratase | (S)-propane-1,2-diol → H2O + Propanal | cytosol | 4.2.1.28 | (SEENIN0B_RS16475 or WP_001256896.1) or (SEENIN0B_RS16485 or WP_001090597.1) or (WP_000405048.1 or SEENIN0B_RS16480) | -
2-Hydroxybutyrate:NAD+ Oxidoreductase | 2-Hydroxybutyrate + NAD+ ⇌ 2-Oxobutanoate + H+ + NADH | cytosol | 1.1.1.27 | SEENIN0B_RS24205 | -
2-Oxobutanoate formate lyase | 2-Oxobutanoate + CoA → Formate + Propanoyl-CoA | cytosol | 2.3.1.54 | (SEENIN0B_RS11335 or SEENIN0B_RS26205 or SEENIN0B_RS22030 or SEENIN0B_RS10945) or SEENIN0B_RS22030 | -
2-Methylcitrate Synthase | H2O + Oxaloacetate + Propanoyl-CoA → 2-methylcitrate(3-) + CoA + H+ | cytosol | 2.3.3.5 | (WP_001285878.1 or SEENIN0B_RS08595) or SEENIN0B_RS26535 | -
2-methylcitrate dehydratase | 2-methylcitrate(3-) → (Z)-but-2-ene-1,2,3-tricarboxylate + H2O | cytosol | 4.2.1.79 | WP_000107074.1 or SEENIN0B_RS08600 | -
2-methylisocitrate dehydratase | (Z)-but-2-ene-1,2,3-tricarboxylate + H2O → (2S,3R)-3-hydroxybutane-1,2,3-tricarboxylate | cytosol | 4.2.1.99 | - | -
methylisocitrate lyase | (2S,3R)-3-hydroxybutane-1,2,3-tricarboxylate ⇌ Pyruvate + Succinate | cytosol | 4.1.3.30 | SEENIN0B_RS08590 or WP_000052222.1 | -
Malonyl CoA pyruvate carboxytransferase | Malonyl-CoA + Pyruvate ⇌ Acetyl-CoA + Oxaloacetate | cytosol | - | SEENIN0B_RS27945 | -
S 2 Methyl 3 oxopropanoyl CoA pyruvate carboxyltransferase | (S)-methylmalonyl-CoA(5-) + Pyruvate ⇌ Oxaloacetate + Propanoyl-CoA | cytosol | - | SEENIN0B_RS27945 | -
Phosphate acetyltransferase | phosphate + Propanoyl-CoA → CoA + Propanoyl phosphate | cytosol | 2.3.1.8 | SEENIN0B_RS17865 or WP_000086692.1 or WP_000582923.1 | -
Propionate kinase | ADP + Propanoyl phosphate ⇌ ATP + Propionate | cytosol | 2.7.2.1 | (SEENIN0B_RS22035 or SEENIN0B_RS17860 or WP_000095689.1) or (WP_000120648.1 or SEENIN0B_RS22035) or SEENIN0B_RS16560 or (SEENIN0B_RS22035 or WP_000120648.1) | -
Acetate Coenzyme A Ligase (ADP-Forming) | ATP + CoA + Propionate → ADP + phosphate + Propanoyl-CoA | cytosol | 6.2.1.13 | (SEENIN0B_RS08605 or WP_000010209.1) and (WP_000083878.1 or SEENIN0B_RS27000) | -
Acetyl Coenzyme A Synthase (Propionate) | ATP + CoA + Propionate → AMP + Propanoyl-CoA + Diphosphate | cytosol | 6.2.1.17 | SEENIN0B_RS08605 or WP_000010209.1 | -
3-Hydroxypropionate Dehydrogenase | 3-hydroxypropionate + NAD+ ⇌ H+ + 3-oxopropanoate + NADH | cytosol | 1.1.1.59 | SEENIN0B_RS14410 | -
3-Oxopropanoate:NADP+ oxidoreductase (decarboxylating, CoA-acetylating) | CoA + 3-oxopropanoate + NADP+ ⇌ H+ + Malonyl-CoA + NADPH | cytosol | - | WP_001289141.1 or WP_000799940.1 or SEENIN0B_RS23435 | -
Acetoacetyl Coenzyme A:Acetate Coa-Transferase | Acetoacetate + ATP + CoA → Acetoacetyl-CoA + AMP + Diphosphate | cytosol | 6.2.1.16 | (SEENIN0B_RS05540 or WP_000758418.1) and unknown gene | -

Subsystem: Propanoate metabolism